AGORA2 Clostridium clostridioforme 90A4: Cell wall biosynthesis
Organism: Clostridium clostridioforme 90A4
36 reactions and 41 genes.

1. R07384
   CMP + 2 H+ + Plasmenylethanolamine <-> 1-Alkenyl-2-acylglycerol + CDP-ethanolamine(1-)  (cytosol)
   Genes: HMPREF1081_RS10350 or WP_002583918.1
   MetaNetX MNXR17268

2. CDP-glycerol polyglycerophosphate glycerophosphotransferase
   N-Acetyl-beta-D-mannosaminyl-1,4-N-acetyl-D- glucosaminyldiphosphoundecaprenol + 45 CDPglycerol <-> 45 CMP + 45 H+ + Prenol-45n teichoic acid  (cytosol)
   MetaNetX MNXR28650

3. D-alanine-polyphosphoribitol ligase
   45 D-alanine + 45 ATP + Prenol-45n teichoic acid -> 45 AMP + 45 H2O + 45 Diphosphate + Prenol-45n teichoic acid-alanine substituted  (cytosol)
   MetaNetX MNXR28649

4. Teichoic acid D-alanine substituted export
   Peptidoglycan polymer (n-1 subunits) + Prenol-45n teichoic acid-alanine substituted <-> glycerol teichoic acid (n=45), linked, D-ala substituted + Undecaprenyl phosphate  (cytosol)
   Genes: HMPREF1081_RS16780 and (HMPREF1081_RS16880 or HMPREF1081_RS05945)
   MetaNetX MNXR28654

5. UDP-N-acetylglucosamine:undecaprenylphosphate N-acetylglucosamine -1-phosphate transferase, EC 2.7.8.33
   UDP-N-acetyl-alpha-D-glucosamine(2-) + Undecaprenyl phosphate -> UMP + Undecaprenyl diphospho N-acetyl-glucosamine  (cytosol)
   MetaNetX MNXR81467

6. Minor teichoic acid synthesis (n=30)
   H2O + 30 UDP-N-acetyl-D-galactosamine(2-) + 30 UDPglucose <-> minor teichoic acid (acetylgalactosamine glucose phosphate, n=30) + 30 UDP + 30 UMP  (cytosol)
   MetaNetX MNXR84311

7. phospho-N-acetylmuramoyl-pentapeptide-transferase (gamma-glutamate), EC 2.7.8.13
   UDP-N-acetylmuramoyl-L-alanyl-gamma-D-glutamyl-L-lysyl-D-alanyl-D-alanine + Undecaprenyl phosphate -> Undecaprenyl-diphospho-N-acetylmuramoyl-L-alanyl-gamma-D-glutamyl-L-lysyl-D-alanyl-D-alanine + UMP  (cytosol)
   Genes: WP_002583918.1 or HMPREF1081_RS10350
   MetaNetX MNXR55822

8. UDP-N-acetylglucosamine-N-acetylmuramyl-(pentapeptide)pyrophosphoryl-undecaprenol N-acetylglucosamine transferase, EC 2.4.1.227
   Undecaprenyl-diphospho-N-acetylmuramoyl-L-alanyl-gamma-D-glutamyl-L-lysyl-D-alanyl-D-alanine + UDP-N-acetyl-alpha-D-glucosamine(2-) -> H+ + Undecaprenyl-diphospho-N-acetylmuramoyl-(N-acetylglucosamine)-L-alanyl-gamma-D-glutamyl-L-lysyl-D-alanyl-D-alanine + UDP  (cytosol)
   Genes: WP_002585454.1 or HMPREF1081_RS13170
   MetaNetX MNXR55984

9. glutamine synthetase (uaaGgla), EC 6.3.1.2
   ATP + Ammonium + Undecaprenyl-diphospho-N-acetylmuramoyl-(N-acetylglucosamine)-L-alanyl-gamma-D-glutamyl-L-lysyl-D-alanyl-D-alanine -> ADP + H+ + phosphate + Undecaprenyl-diphospho-N-acetylmuramoyl-(N-acetylglucosamine)-L-alanyl-D-isoglutaminyl-L-lysyl-D-alanyl-D-alanine  (cytosol)
   Genes: HMPREF1081_RS20445
   MetaNetX MNXR83020

10. phospho-N-acetylmuramoyl-pentapeptide-transferase (meso-2,6-diaminopimelate), EC 2.7.8.13
   Undecaprenyl phosphate + UDP-N-acetylmuramoyl-L-alanyl-D-glutamyl-meso-2,6-diaminopimeloyl-D-alanyl-D-alanine -> Undecaprenyl-diphospho-N-acetylmuramoyl-L-alanyl-D-glutamyl-meso-2,6-diaminopimeloyl-D-alanyl-D-alanine + UMP  (cytosol)
   Genes: WP_002583918.1 or HMPREF1081_RS10350
   MetaNetX MNXR4101

11. UDP-N-acetylglucosamine-N-acetylmuramyl-(pentapeptide)pyrophosphoryl-undecaprenol N-acetylglucosamine transferase, EC 2.4.1.227
   UDP-N-acetyl-alpha-D-glucosamine(2-) + Undecaprenyl-diphospho-N-acetylmuramoyl-L-alanyl-D-glutamyl-meso-2,6-diaminopimeloyl-D-alanyl-D-alanine -> H+ + Undecaprenyl-diphospho-N-acetylmuramoyl-(N-acetylglucosamine)-L-ala-D-glu-meso-2,6-diaminopimeloyl-D-ala-D-ala + UDP  (cytosol)
   Genes: HMPREF1081_RS13170 or WP_002585454.1
   MetaNetX MNXR55985

12. glutamine synthetase (uaagmda), EC 6.3.1.2
   ATP + Ammonium + Undecaprenyl-diphospho-N-acetylmuramoyl-(N-acetylglucosamine)-L-ala-D-glu-meso-2,6-diaminopimeloyl-D-ala-D-ala -> ADP + H+ + phosphate + Undecaprenyl-diphospho-N-acetylmuramoyl-(N-acetylglucosamine)-L-alanyl-D-glutaminyl-meso-2,6-diaminopimeloyl-D-alanyl-D-alanine  (cytosol)
   Genes: HMPREF1081_RS20445
   MetaNetX MNXR83021

13. Peptidoglycan subunit synthesis
   Peptidoglycan polymer (n-1 subunits) + H+ + Undecaprenyl-diphospho-N-acetylmuramoyl-(N-acetylglucosamine)-L-ala-D-glu-meso-2,6-diaminopimeloyl-D-ala-D-ala -> Peptidoglycan polymer (n subunits) + CO2 + Undecaprenyl diphosphate  (cytosol)
   Genes: HMPREF1081_RS27850 or HMPREF1081_RS01035 or HMPREF1081_RS15610
   MetaNetX MNXR67415

14. undecaprenyl-diphosphatase, EC 3.6.1.27
   H2O + Undecaprenyl diphosphate -> H+ + phosphate + Undecaprenyl phosphate  (cytosol)
   Genes: WP_002576322.1 or HMPREF1081_RS03210 or HMPREF1081_RS14195 or WP_002588414.1
   MetaNetX MNXR55989

15. Teichoic acid glucose substituted export
   Peptidoglycan polymer (n-1 subunits) + Prenol-45n teichoic acid-glucose substituted <-> glycerol teichoic acid (n=45), linked, glucose substituted + Undecaprenyl phosphate  (cytosol)
   Genes: (HMPREF1081_RS05945 or HMPREF1081_RS16880) and HMPREF1081_RS16780
   MetaNetX MNXR28653

16. Teichoic acid unsubstituted export
   Peptidoglycan polymer (n-1 subunits) + Prenol-45n teichoic acid <-> glycerol teichoic acid (n=45), linked, unsubstituted + Undecaprenyl phosphate  (cytosol)
   Genes: (HMPREF1081_RS05945 or HMPREF1081_RS16880) and HMPREF1081_RS16780
   MetaNetX MNXR28652

17. Polyglycerol-phosphate alpha-glucosyltransferase
   Prenol-45n teichoic acid + 45 UDPglucose <-> 45 H+ + Prenol-45n teichoic acid-glucose substituted + 45 UDP  (cytosol)
   MetaNetX MNXR80491

18. Ethanolamine ammonia-lyase, EC 4.3.1.7
   Ethanolamine -> Acetaldehyde + Ammonium  (cytosol)
   Genes: HMPREF1081_RS01095 or WP_002583671.1
   Rhea 15316; KEGG R00749; MetaNetX MNXR97968

19. Ethanolamine phosphorylase, EC 4.99.1.-
   Ethanolamine + phosphate -> (2-Aminoethyl)phosphonate + Hydrogen peroxide  (cytosol)
   Genes: HMPREF1081_RS09275 or HMPREF1081_RS07470
   MetaNetX MNXR15609

20. glucosamine-1-phosphate N-acetyltransferase, EC 2.3.1.157
   Acetyl-CoA + D-Glucosamine 1-phosphate -> N-Acetyl-D-glucosamine 1-phosphate + CoA + H+  (cytosol)
   Genes: 999405.4.3599_5_4.peg
   MetaNetX MNXR2417

21. glutamine synthetase (uaaAgld), EC 6.3.1.2
   ATP + Ammonium + Undecaprenyl-diphospho-N-acetylmuramoyl-(N-acetylglucosamine)-L-alanyl-D-glutamyl-L-lysyl-D-alanyl-D-alanine -> ADP + H+ + phosphate + Undecaprenyl-diphospho-N-acetylmuramoyl-(N-acetylglucosamine)-L-alanyl-D-glutaminyl-L-lysyl-D-alanyl-D-alanine  (cytosol)
   Genes: HMPREF1081_RS20445
   MetaNetX MNXR83019

22. Hexadecanoyl(palmitoyl)-glycerol-3-phosphate O-acyltransferase
   Glycerol 3-phosphate + fa6coa,Iso-C16:0 CoA Isohexadecanoyl-CoA <-> 1-hexadecanoyl-sn-glycerol 3-phosphate + CoA  (cytosol)
   Genes: HMPREF1081_RS09400 and HMPREF1081_RS01725
   MetaNetX MNXR80496

23. dTDP-4-oxo-6-deoxy-D-glucose isomerase
   dTDP-4-dehydro-6-deoxy-alpha-D-glucose(2-) <-> dTDP-3-oxo-6-deoxy-alpha-D-glucose  (cytosol)
   Genes: WP_002584190.1

24. phosphoglucosamine mutase, EC 5.4.2.10
   D-Glucosamine 1-phosphate <-> D-Glucosamine 6-phosphate  (cytosol)
   Genes: 999405.4.1207_3.peg or 999405.4.3881_3.peg or 999405.4.589_3.peg
   MetaNetX MNXR4183

25. Stearoyl-glycerol-3-phosphate O-acyltransferase
   Glycerol 3-phosphate + Stearoyl-CoA (n-C18:0CoA) -> 1-octadecanoyl-sn-glycerol 3-phosphate + CoA  (cytosol)
   Genes: HMPREF1081_RS01725 and HMPREF1081_RS09400
   MetaNetX MNXR92341

26. Tetradecanoyl-CoA(myristoyl)-glycerol-3-phosphate O-acyltransferase
   Glycerol 3-phosphate + Tetradecanoyl-CoA (n-C14:0CoA) <-> 1-tetradecanoyl-sn-glycerol 3-phosphate + CoA  (cytosol)
   Genes: HMPREF1081_RS09400 and HMPREF1081_RS01725
   MetaNetX MNXR28660

27. DTDP-4-Dehydrorhamnose 3, 5-Epimerase, EC 5.1.3.13
   dTDP-4-dehydro-6-deoxy-alpha-D-glucose(2-) -> dTDP-4-dehydro-6-deoxy-L-mannose(2-)  (cytosol)
   Genes: HMPREF1081_RS16775 or WP_002585771.1
   MetaNetX MNXR74752

28. TDP-4-keto-6-deoxyhexose 3,4-isomerase
   dTDP-4-oxo-2,6-dideoxy-L-mannose <-> dTDP 1-ester with 2,6-dideoxy-L-erythro-hexopyranos-3-ulose  (cytosol)
   Genes: WP_002584190.1

29. UDP-N-acetylenolpyruvoylglucosamine reductase, EC 1.1.1.158
   H+ + NADPH + UDP-N-acetyl-3-O-(1-carboxyvinyl)-D-glucosamine -> NADP+ + UDP-N-acetylmuramate  (cytosol)
   Genes: WP_002587778.1 or HMPREF1081_RS17900
   MetaNetX MNXR55988

30. UDP-N-acetylmuramoyl-L-alanine synthetase, EC 6.3.2.8
   L-alanine + ATP + UDP-N-acetylmuramate -> ADP + H+ + phosphate + UDP-N-acetylmuramoyl-L-alanine  (cytosol)
   Genes: HMPREF1081_RS28095
   MetaNetX MNXR55986

31. UDP-N-acetylmuramoyl-L-alanyl-D-glutamate synthetase, EC 6.3.2.9
   ATP + D-Glutamate + UDP-N-acetylmuramoyl-L-alanine -> ADP + H+ + phosphate + UDP-N-acetylmuramoyl-L-alanyl-D-glutamate  (cytosol)
   Genes: HMPREF1081_RS10355 or WP_002583917.1 or WP_002584506.1 or HMPREF1081_RS05230
   MetaNetX MNXR5205

32. UDP-N-acetylmuramoyl-L-alanyl-D-glutamate:L-lysine ligase
   ATP + L-lysine + UDP-N-acetylmuramoyl-L-alanyl-D-glutamate <-> ADP + H+ + phosphate + UDP-N-acetylmuramoyl-L-alanyl-alpha-D-glutamyl-L-lysine  (cytosol)
   Genes: WP_002587219.1 or HMPREF1081_RS06465

33. UDP-N-acetylmuramoyl-L-alanyl-D-glutamyl-meso-2,6-diaminopimelate synthetase, EC 6.3.2.13
   meso-2,6-Diaminoheptanedioate + ATP + UDP-N-acetylmuramoyl-L-alanyl-D-glutamate -> ADP + H+ + phosphate + UDP-N-acetylmuramoyl-L-alanyl-D-gamma-glutamyl-meso-2,6-diaminopimelate  (cytosol)
   Genes: HMPREF1081_RS13775
   MetaNetX MNXR5186

34. UDP-N-acetylmuramoyl-L-alanyl-D-glutamyl-meso-2,6-diaminopimeloyl-D-alanyl-D-alanine synthetase, EC 6.3.2.15
   D-Alanyl-D-alanine + ATP + UDP-N-acetylmuramoyl-L-alanyl-D-gamma-glutamyl-meso-2,6-diaminopimelate -> ADP + H+ + phosphate + UDP-N-acetylmuramoyl-L-alanyl-D-glutamyl-meso-2,6-diaminopimeloyl-D-alanyl-D-alanine  (cytosol)
   MetaNetX MNXR5251

35. Undecaprenyl diphosphate synthase, EC 2.5.1.31
   Farnesyl diphosphate + 8 Isopentenyl diphosphate -> 8 Diphosphate + Undecaprenyl diphosphate  (cytosol)
   Genes: HMPREF1081_RS04400 or HMPREF1081_RS11730
   MetaNetX MNXR55990

36. URFGTT, EC 2.1.1.-
   2-Octaprenyl-6-methoxy-1,4-benzoquinone + S-Adenosyl-L-methionine -> 2-Octaprenyl-3-methyl-6-methoxy-1,4-benzoquinone + S-Adenosyl-L-homocysteine + H+  (cytosol)
   Genes: 999405.4.5851_13.peg
   MetaNetX MNXR56039